One subsystem of bin40.fa_assembly.RAST.mdl (vicru93/Community-scale-metabolic-modelling-in-AD), a genome-scale metabolic model of an organism or community that the file does not name: 6 reactions and 8 genes.
The model file names no subsystems; reactions are grouped by the subsystem or pathway that their identifiers have in BiGG, VMH, KEGG or MetaCyc, so a group may be only a fragment of its pathway.

reaction | equation | compartment | EC | gene rule | PMID
murein D,D-endopeptidase (murein4px4p) (periplasm) | H2O + two disacharide linked murein units, tetrapeptide corsslinked tetrapeptide (A2pm->D-ala) (middle of chain) <=> two linked disacharide tetrapeptide murein units (uncrosslinked, middle of chain) | cytosol | - | bin40.fa_assembly.RAST.CDS.31 and bin40.fa_assembly.RAST.CDS.31_mRNA and bin40.fa_assembly.RAST.CDS.1044_mRNA and bin40.fa_assembly.RAST.CDS.1044 and bin40.fa_assembly.RAST.CDS.1691_mRNA and bin40.fa_assembly.RAST.CDS.1691 | -
N-Acetyl-D-glucosamine(anhydrous)N-Acetylmuramyl-tripeptide amidase | H2O + N-Acetyl-D-glucosamine(anhydrous)N-Acetylmuramyl-tripeptide <=> L-alanine-D-glutamate-meso-2,6-diaminoheptanedioate + N-Acetyl-D-glucosamine(anhydrous)N-Acetylmuramic acid | cytosol | - | bin40.fa_assembly.RAST.CDS.1625_mRNA and bin40.fa_assembly.RAST.CDS.1625 | -
anhydrous-N-Acetylmuramyl-tripeptide amidase | H2O + 1,6-anhydrous-N-Acetylmuramyl-tripeptide <=> L-alanine-D-glutamate-meso-2,6-diaminoheptanedioate + 1,6-anhydrous-N-Acetylmuramate | cytosol | - | bin40.fa_assembly.RAST.CDS.1625_mRNA and bin40.fa_assembly.RAST.CDS.1625 | -
anhydrous-N-Acetylmuramyl-tetrapeptide amidase | H2O + 1,6-anhydrous-N-Acetylmuramyl-tetrapeptide <=> L-alanine-D-glutamate-meso-2,6-diaminoheptanedioate-D-alanine + 1,6-anhydrous-N-Acetylmuramate | cytosol | - | bin40.fa_assembly.RAST.CDS.1625_mRNA and bin40.fa_assembly.RAST.CDS.1625 | -
N-Acetyl-D-glucosamine(anhydrous)N-Acetylmuramyl-tetrapeptide amidase | H2O + N-Acetyl-D-glucosamine(anhydrous)N-Acetylmuramyl-tetrapeptide <=> L-alanine-D-glutamate-meso-2,6-diaminoheptanedioate-D-alanine + N-Acetyl-D-glucosamine(anhydrous)N-Acetylmuramic acid | cytosol | - | bin40.fa_assembly.RAST.CDS.1625_mRNA and bin40.fa_assembly.RAST.CDS.1625 | -
murein D,D-endopeptidase (murein4px4px4p) (periplasm) | H2O + three disacharide linked murein units (tetrapeptide crosslinked tetrapeptide (A2pm->D-ala) & tetrapeptide corsslinked tetrapeptide (A2pm->D-ala)) (middle of chain) <=> three disacharide linked murein units (tetrapeptide crosslinked tetrapeptide (A2pm->D-ala), one uncrosslinked tetrapaptide) (middle of chain) | cytosol | - | bin40.fa_assembly.RAST.CDS.31 and bin40.fa_assembly.RAST.CDS.31_mRNA and bin40.fa_assembly.RAST.CDS.1044_mRNA and bin40.fa_assembly.RAST.CDS.1044 and bin40.fa_assembly.RAST.CDS.1691_mRNA and bin40.fa_assembly.RAST.CDS.1691 | -

Genes: bin40.fa_assembly.RAST.CDS.31, bin40.fa_assembly.RAST.CDS.31_mRNA, bin40.fa_assembly.RAST.CDS.1044_mRNA, bin40.fa_assembly.RAST.CDS.1044, bin40.fa_assembly.RAST.CDS.1691_mRNA, bin40.fa_assembly.RAST.CDS.1691, bin40.fa_assembly.RAST.CDS.1625_mRNA, bin40.fa_assembly.RAST.CDS.1625

Subsystem: Murein Recycling